1338_or_mb1_mdr_rdr_dp_mb2_lib_bz_fix (JorgeAEP/JorgeEspejel_MasterThesis): PHAs Metabolism
Organism: an organism or community that the file does not name
40 reactions and 1 gene.
The model file names no subsystems; reactions are grouped by the subsystem or pathway that their identifiers have in BiGG, VMH, KEGG or MetaCyc, so a group may be only a fragment of its pathway.

1. 3 Hydroxyacyl ACPCoA Transacylase (3HAACOAT140)
   (R)-3-Hydroxytetradecanoyl-[acyl-carrier protein] + CoA ⇌ Acyl carrier protein + (R)-3-hydroxytetradecanoyl-coa  (cytosol)
   MetaNetX MNXR94872

2. 3 hydroxyacyl Coa dehydratase   3R  3 hydroxytetradecanoyl CoA (RECOAH6)
   (R)-3-hydroxytetradecanoyl-coa ⇌ H2O + Trans-Tetradec-2-enoyl-CoA  (cytosol)
   Genes: JHFHOD_02415

3. 3 hydroxyacyl Coa dehydratase   3R  3 hydroxyhexanoyl CoA (RECOAH2)
   (R)-Hydroxyhexanoyl-CoA ⇌ H2O + Trans-Hex-2-enoyl-CoA  (cytosol)
   Genes: JHFHOD_02415

4. 3 hydroxyacyl Coa dehydratase   3R  3 hydroxy 4 acetylthiobutanoyl CoA (RECOAH20)
   3 Hydroxy 4 acetylthiobutanyl CoA ⇌ 4 acetylthiobut 2 enoyl CoA + H2O  (cytosol)
   Genes: JHFHOD_02415

5. 3 hydroxyacyl Coa dehydratase   R  3 hydroxy  4Z  decenyl CoA (RECOAH26)
   3 Hydroxy 4Z decenoyl CoA ⇌ 2 trans 4 cis decadienoyl CoA + H2O  (cytosol)
   Genes: JHFHOD_02415

6. 3 hydroxyacyl Coa dehydratase   3R  3 hydroxyoctanoyl CoA (RECOAH3)
   (R)-Hydroxyoctanoyl-CoA ⇌ H2O + Trans-Oct-2-enoyl-CoA  (cytosol)
   Genes: JHFHOD_02415

7. 3 hydroxyacyl Coa dehydratase   3R  3 hydroxydecanoyl CoA (RECOAH4)
   (R)-Hydroxydecanoyl-CoA ⇌ Trans-Dec-2-enoyl-CoA + H2O  (cytosol)
   Genes: JHFHOD_02415

8. 3 hydroxyacyl Coa dehydratase   3R  3 hydroxydodecanoyl CoA (RECOAH5)
   (R)-3-Hydroxydodecanoyl-CoA ⇌ Trans-Dodec-2-enoyl-CoA + H2O  (cytosol)
   Genes: JHFHOD_02415

9. 3 hydroxyacyl Coa dehydratase   3R  3 hydroxyhexadecanoyl CoA (RECOAH7)
   3 Hydroxyhexadecanoyl CoA ⇌ H2O + Trans-Hexadec-2-enoyl-CoA  (cytosol)
   Genes: JHFHOD_02415

10. 3 hydroxyacyl Coa dehydratase   3R  3 hydroxypentanoyl CoA (RECOAH8)
   3 Hydroxpypentoyl CoA ⇌ H2O + Pent-2-enoyl-CoA  (cytosol)
   Genes: JHFHOD_02415

11. R  Hydroxyacyl CoANADP oxidoreductase (RHACOAR121d5)
   3 oxo 5Z dodedecenyl CoA + H+ + NADPH ⇌ (R)-Hydroxydodecanoyl-5-en-CoA + NADP+  (cytosol)

12. 3 hydroxyacyl Coa dehydratase   3R  3 hydroxy  5Z  dodedecenyl CoA (RECOAH22)
   (R)-Hydroxydodecanoyl-5-en-CoA ⇌ Trans cis dodedeca 2 5 dienoyl CoA + H2O  (cytosol)
   Genes: JHFHOD_02415

13. R  Hydroxyacyl CoANADP oxidoreductase (RHACOAR121d6)
   3 oxo 6Z dodedecenyl CoA + H+ + NADPH ⇌ 3 hydroxy 6Z dodedecenyl CoA + NADP+  (cytosol)

14. 3 hydroxyacyl Coa dehydratase   R  3 hydroxy  6Z  dodedecenyl CoA (RECOAH25)
   3 hydroxy 6Z dodedecenyl CoA ⇌ Trans cis dodedec 2 6 dienoyl CoA + H2O  (cytosol)
   Genes: JHFHOD_02415

15. R  Hydroxyacyl CoANADP oxidoreductase (RHACOAR141d5)
   3 oxo 5Z tetradecenyl CoA + H+ + NADPH ⇌ 3 hydroxy 5Z tetradecenyl CoA + NADP+  (cytosol)

16. 3 hydroxyacyl Coa dehydratase   3R  3 hydroxy  5Z  tetradecenyl CoA (RECOAH23)
   3 hydroxy 5Z tetradecenyl CoA ⇌ H2O + Trans cis tetradeca 2 5 dienoyl CoA  (cytosol)
   Genes: JHFHOD_02415

17. R  Hydroxyacyl CoANADP oxidoreductase (RHACOAR141d7)
   3 oxo 7Z tetradecenyl CoA + H+ + NADPH ⇌ (R)-3-hydroxy-cis-myristol-7-eoyl-CoA + NADP+  (cytosol)

18. 3 hydroxyacyl Coa dehydratase   3R  3 hydroxy  7Z  tetradecenyl CoA (RECOAH21)
   (R)-3-hydroxy-cis-myristol-7-eoyl-CoA ⇌ H2O + Trans cis tetradeca 2 7 dienoyl CoA  (cytosol)
   Genes: JHFHOD_02415

19. R  Hydroxyacyl CoANADP oxidoreductase (RHACOAR142)
   3 oxo 5Z 8Z tetradec dienyl CoA + H+ + NADPH ⇌ 3 hydroxy 5Z 8Z tetradecedienyl CoA + NADP+  (cytosol)

20. 3 hydroxyacyl Coa dehydratase   3R  3 hydroxy 5Z 8Z  tetradecedienyl CoA (RECOAH24)
   3 hydroxy 5Z 8Z tetradecedienyl CoA ⇌ H2O + Trans cis cis tetradec 2 5 8 trienoyl CoA  (cytosol)
   Genes: JHFHOD_02415

21. 3R  3 Hydroxyacyl CoANADP oxidoreductase (RHACOAR70)
   3 oxoheptanoyl CoA + H+ + NADPH ⇌ 3 Hydroxyheptanoyl CoA + NADP+  (cytosol)

22. 3 hydroxyacyl Coa dehydratase   3R  3 hydroxyheptanoyl CoA (RECOAH9)
   3 Hydroxyheptanoyl CoA ⇌ H2O + Hep 2 enoyl CoA  (cytosol)
   Genes: JHFHOD_02415

23. 3R  3 Hydroxyacyl CoANADP oxidoreductase (RHACOAR90)
   3 Oxononanoyl CoA + H+ + NADPH ⇌ 3 Hydroxynonanoyl CoA + NADP+  (cytosol)

24. 3 hydroxyacyl Coa dehydratase   3R  3 hydroxynonanoyl CoA (RECOAH10)
   3 Hydroxynonanoyl CoA ⇌ H2O + Nona 2 enoyl CoA  (cytosol)
   Genes: JHFHOD_02415

25. R  Hydroxyacyl CoANADP oxidoreductase (RHACOARP100)
   3 Oxophenyldecanoyl CoA + H+ + NADPH ⇌ 3 Hydroxyphenyldecanoyl CoA + NADP+  (cytosol)

26. 3 hydroxyacyl Coa dehydratase   3R  3 hydroxyphenyldecanoyl CoA (RECOAH11)
   3 Hydroxyphenyldecanoyl CoA ⇌ H2O + Phenyl deca 2 enoyl CoA  (cytosol)
   Genes: JHFHOD_02415

27. R  Hydroxyacyl CoANADP oxidoreductase (RHACOARP40)
   3 Oxophenylbutanoyl CoA + H+ + NADPH ⇌ 3 Hydroxyphenylbutanoyl CoA + NADP+  (cytosol)

28. 3 hydroxyacyl Coa dehydratase   3R  3 hydroxyphenylbutanoyl CoA (RECOAH17)
   3 Hydroxyphenylbutanoyl CoA ⇌ H2O + 4 Phenyl but 2 enoyl CoA  (cytosol)
   Genes: JHFHOD_02415

29. R  Hydroxyacyl CoANADP oxidoreductase (RHACOARP50)
   3 Oxophenylpentanoyl CoA + H+ + NADPH ⇌ 3 Hydroxyphenylpentanoyl CoA + NADP+  (cytosol)

30. 3 hydroxyacyl Coa dehydratase   3R  3 hydroxyphenylpentanoyl CoA (RECOAH16)
   3 Hydroxyphenylpentanoyl CoA ⇌ H2O + Phenyl pent 2 enoyl CoA  (cytosol)
   Genes: JHFHOD_02415

31. R  Hydroxyacyl CoANADP oxidoreductase (RHACOARP60)
   3 Oxophenylhexanoyl CoA + H+ + NADPH ⇌ 3 Hydroxyphenylhexanoyl CoA + NADP+  (cytosol)

32. 3 hydroxyacyl Coa dehydratase   3R  3 hydroxyphenylhexanoyl CoA (RECOAH15)
   3 Hydroxyphenylhexanoyl CoA ⇌ H2O + Phenyl hexa 2 enoyl CoA  (cytosol)
   Genes: JHFHOD_02415

33. R  Hydroxyacyl CoANADP oxidoreductase (RHACOARP70)
   3 Oxophenylheptanoyl CoA + H+ + NADPH ⇌ 3 Hydroxyphenylheptanoyl CoA + NADP+  (cytosol)

34. 3 hydroxyacyl Coa dehydratase   3R  3 hydroxyphenylheptanoyl CoA (RECOAH14)
   3 Hydroxyphenylheptanoyl CoA ⇌ H2O + Phenyl hepta 2 enoyl CoA  (cytosol)
   Genes: JHFHOD_02415

35. R  Hydroxyacyl CoANADP oxidoreductase (RHACOARP80)
   3 Oxophenyloctanoyl CoA + H+ + NADPH ⇌ 3 Hydroxyphenyloctanoyl CoA + NADP+  (cytosol)

36. 3 hydroxyacyl Coa dehydratase   3R  3 hydroxyphenyloctanoyl CoA (RECOAH13)
   3 Hydroxyphenyloctanoyl CoA ⇌ H2O + Phenyl octa 2 enoyl CoA  (cytosol)
   Genes: JHFHOD_02415

37. R  Hydroxyacyl CoANADP oxidoreductase (RHACOARP90)
   3 Oxophenylnonanoyl CoA + H+ + NADPH ⇌ 3 Hydroxyphenylnonanoyl CoA + NADP+  (cytosol)

38. 3 hydroxyacyl Coa dehydratase   3R  3 hydroxyphenylnonanoyl CoA (RECOAH12)
   3 Hydroxyphenylnonanoyl CoA ⇌ H2O + Phenyl nona 2 enoyl CoA  (cytosol)
   Genes: JHFHOD_02415

39. R  Hydroxyacyl CoANADP oxidoreductase (RHACOART60)
   3 Oxo 6 acetylthiohexanoyl CoA + H+ + NADPH ⇌ 3 Hydroxy 6 acetylthiohexanoyl CoA + NADP+  (cytosol)

40. 3 hydroxyacyl Coa dehydratase   3R  3 hydroxy 6 acetylthiohexanoyl CoA (RECOAH19)
   3 Hydroxy 6 acetylthiohexanoyl CoA ⇌ 6 acetylthiohex 2 enoyl CoA + H2O  (cytosol)
   Genes: JHFHOD_02415